AGORA2 Salmonella enterica subsp enterica serovar Dublin str HWS51: Beta-alanine metabolism
Organism: Salmonella enterica subsp enterica serovar Dublin str HWS51
4 reactions and 3 genes.

1. Aminobutyraldehyde Dehydrogenase, EC 1.2.1.-, 1.2.1.19, 1.2.1.3
   4-Aminobutanal + Water + Nicotinamide adenine dinucleotide => 4-Aminobutanoate + 2 proton + Nicotinamide adenine dinucleotide - reduced  (cytosol)
   Genes: BWD35_RS03670 or BWD35_RS12270

2. 4-Aminobutyraldehyde:nad[c]+ oxidoreductase, EC 1.2.1.3
   4-Aminobutanal + Water + Nicotinamide adenine dinucleotide phosphate <=> 4-Aminobutanoate + 2 proton + Nicotinamide adenine dinucleotide phosphate - reduced  (cytosol)
   Genes: BWD35_RS03670

3. Aspartate 1-Decarboxylase, EC 4.1.1.11, 4.1.1.15
   L-aspartate + proton => beta-alanine + Carbon dioxide  (cytosol)
   Genes: 687860.3.3968.peg

4. Beta-Aminopropion Aldehyde:NAD+ Oxidoreductase
   beta-Aminopropion aldehyde + Water + Nicotinamide adenine dinucleotide => beta-alanine + 2 proton + Nicotinamide adenine dinucleotide - reduced  (cytosol)
   Genes: BWD35_RS03670